# Metabolic pathways - Arachis hypogaea (peanut) (part 6 of 14)
KEGG pathway ahf01100
Organism: Arachis hypogaea (peanut) (Eukaryotes > Plants > Eudicots > Pea family)
The steps and any description are KEGG's general ones. This genome's genes are matched to them by orthology.

[Ethylene biosynthesis, methionine => ethylene (module M00368, complete in this genome)]
Step 1: L-Methionine <=> S-Adenosyl-L-methionine. Reaction R00177 (112695610, 112695681, 112696025, 112696036, 112696054, 112696568, 112707447, 112722671, 112754196, 112756986, 112758002, 112797158, 112797165), as in step 1 of module M00034.
Step 2: S-Adenosyl-L-methionine <=> 1-Aminocyclopropane-1-carboxylate. S-Adenosyl-L-methionine <=> 1-Aminocyclopropane-1-carboxylate + 5'-Methylthioadenosine (R00179, EC 4.4.1.14). Catalysed by 1-aminocyclopropane-1-carboxylate synthase: 112705087, 112720599, 112732346, 112748160, 112751325, 112764004, 112790692, 112800461, 112800765, 112802033; 1-aminocyclopropane-1-carboxylate synthase 1/2/6: 112726355, 112732600, 112732856, 112744203, 112790850, 112797527, 112799681.
Step 3: 1-Aminocyclopropane-1-carboxylate <=> Ethylene. 1-Aminocyclopropane-1-carboxylate + Ascorbate + Oxygen <=> Ethylene + Cyanide ion + Dehydroascorbate + CO2 + 2 H2O (R07214, EC 1.14.17.4). Catalysed by aminocyclopropanecarboxylate oxidase: 112702258, 112702261, 112702266, 112706026, 112706058, 112722852, 112741262, 112751340, 112762594, 112764097, 112764645, 112766489, 112766935, 112795960, 112802019.

[C10-C20 isoprenoid biosynthesis, bacteria (module M00364, complete in this genome)]
Step 1: Dimethylallyl diphosphate + Isopentenyl diphosphate <=> Geranyl diphosphate. Dimethylallyl diphosphate + Isopentenyl diphosphate <=> Diphosphate + Geranyl diphosphate (R01658, EC 2.5.1.1). Catalysed by farnesyl diphosphate synthase: 112741356, 112796068; geranylgeranyl diphosphate synthase, type II: 112701951, 112727601, 112734719, 112745300, 112748962, 112765596, 112792491, 112800661; geranyl diphosphate synthase: 112706048, 112715297, 112766148, 112784083.
Step 2: Geranyl diphosphate + Isopentenyl diphosphate <=> trans,trans-Farnesyl diphosphate. Geranyl diphosphate + Isopentenyl diphosphate <=> Diphosphate + trans,trans-Farnesyl diphosphate (R02003, EC 2.5.1.10). Catalysed by farnesyl diphosphate synthase: 112741356, 112796068; geranylgeranyl diphosphate synthase, type II: 112701951, 112727601, 112734719, 112745300, 112748962, 112765596, 112792491, 112800661.
Step 3: trans,trans-Farnesyl diphosphate + Isopentenyl diphosphate <=> Geranylgeranyl diphosphate. trans,trans-Farnesyl diphosphate + Isopentenyl diphosphate <=> Diphosphate + Geranylgeranyl diphosphate (R02061, EC 2.5.1.29). Catalysed by geranylgeranyl diphosphate synthase, type II: 112701951, 112727601, 112734719, 112745300, 112748962, 112765596, 112792491, 112800661.

[Inositol phosphate metabolism, Ins(1,3,4)P3 => phytate (module M00132, complete in this genome)]
Step 1: 1D-myo-Inositol 1,3,4-trisphosphate <=> 1D-myo-Inositol 1,3,4,6-tetrakisphosphate. ATP + 1D-myo-Inositol 1,3,4-trisphosphate <=> ADP + 1D-myo-Inositol 1,3,4,6-tetrakisphosphate (R03429, EC 2.7.1.159). Catalysed by inositol-1,3,4-trisphosphate 5/6-kinase / inositol-tetrakisphosphate 1-kinase: 112695385, 112706310, 112716303, 112722341, 112747418, 112764714, 112784965, 112800031, 112801209; inositol-1,3,4-trisphosphate 5/6-kinase: 112733422, 112733676, 112791412, 112791611.
Step 2: 1D-myo-Inositol 1,3,4,6-tetrakisphosphate <=> 1D-myo-Inositol 1,3,4,5,6-pentakisphosphate. ATP + 1D-myo-Inositol 1,3,4,6-tetrakisphosphate <=> ADP + 1D-myo-Inositol 1,3,4,5,6-pentakisphosphate (R03478, EC 2.7.1.140). Catalysed by inositol-polyphosphate multikinase: 112707741, 112771901.
Step 3: 1D-myo-Inositol 1,3,4,5,6-pentakisphosphate <=> Phytic acid. Phytic acid + ADP <=> 1D-myo-Inositol 1,3,4,5,6-pentakisphosphate + ATP (R05202, EC 2.7.1.158). Catalysed by inositol-pentakisphosphate 2-kinase: 112696319, 112705565, 112758039, 112765731.

[Flavonoid biosynthesis, naringenin => pelargonidin (module M00138, complete in this genome)]
Step 1: Naringenin <=> Dihydrokaempferol. Naringenin + 2-Oxoglutarate + Oxygen <=> Dihydrokaempferol + Succinate + CO2 (R02444, EC 1.14.11.9). Catalysed by naringenin 3-dioxygenase: 112719684, 112796379.
Step 2: Dihydrokaempferol <=> cis-3,4-Leucopelargonidin. cis-3,4-Leucopelargonidin + NADP+ <=> Dihydrokaempferol + NADPH + H+ (R03123, EC 1.1.1.219). Catalysed by bifunctional dihydroflavonol 4-reductase/flavanone 4-reductase: 112697992, 140180432.
Step 3: cis-3,4-Leucopelargonidin <=> Pelargonidin. cis-3,4-Leucopelargonidin + 2-Oxoglutarate + Oxygen <=> Pelargonidin + Succinate + CO2 + 2 H2O (R04276, EC 1.14.20.4). Catalysed by anthocyanidin synthase: 112749557, 112800850.

[Proline biosynthesis, glutamate => proline (module M00015, complete in this genome)]
Step 1: L-Glutamate <=> L-Glutamyl 5-phosphate. ATP + L-Glutamate <=> ADP + L-Glutamyl 5-phosphate (R00239, EC 2.7.2.11). Catalysed by delta-1-pyrroline-5-carboxylate synthetase: 112727811, 112733624, 112743520, 112748454, 112791578, 112796906.
Step 2: L-Glutamyl 5-phosphate <=> L-Glutamate 5-semialdehyde. L-Glutamate 5-semialdehyde + Orthophosphate + NADP+ <=> L-Glutamyl 5-phosphate + NADPH + H+ (R03313, EC 1.2.1.41). Catalysed by delta-1-pyrroline-5-carboxylate synthetase: 112727811, 112733624, 112743520, 112748454, 112791578, 112796906.
Step 3: L-Glutamate 5-semialdehyde <=> (S)-1-Pyrroline-5-carboxylate. L-Glutamate 5-semialdehyde <=> (S)-1-Pyrroline-5-carboxylate + H2O (R03314). Non-enzymatic.
Step 4: (S)-1-Pyrroline-5-carboxylate <=> L-Proline. Reaction R01251 (112695949, 112756312), as in step 3 of module M00972.

[Acylglycerol degradation (module M00098, complete in this genome)]
Step 1: Triacylglycerol <=> 1,2-Diacyl-sn-glycerol. Triacylglycerol + H2O <=> 1,2-Diacyl-sn-glycerol + Fatty acid (R02250, EC 3.1.1.3). Catalysed by TAG lipase / steryl ester hydrolase / phospholipase A2 / LPA acyltransferase: 112695970, 112727567, 112744681, 112755940.
Step 2: 1,2-Diacyl-sn-glycerol <=> 1-Acylglycerol. 1,2-Diacyl-sn-glycerol + H2O <=> 1-Acylglycerol + Fatty acid (R02687, EC 3.1.1.3). Catalysed by TAG lipase / steryl ester hydrolase / phospholipase A2 / LPA acyltransferase: 112695970, 112727567, 112744681, 112755940.
Step 3: 1-Acylglycerol <=> Glycerol. 1-Acylglycerol + H2O <=> Glycerol + Fatty acid (R01351, EC 3.1.1.23). Catalysed by acylglycerol lipase: 112733435, 112750875, 112791425, 112802393.

[Betaine biosynthesis, choline => betaine (module M00555, complete in this genome)]
Step 1: Choline <=> Betaine aldehyde. Choline + Oxygen + 2 Reduced ferredoxin + 2 H+ <=> Betaine aldehyde + 2 H2O + 2 Oxidized ferredoxin (R07409, EC 1.14.15.7). Catalysed by choline monooxygenase: 112697419, 112723613.
Step 2: Betaine aldehyde <=> Betaine. Betaine aldehyde + NAD+ + H2O <=> Betaine + NADH + 2 H+ (R02565, EC 1.2.1.8). Catalysed by betaine-aldehyde dehydrogenase: 112695999, 112722399, 112750675, 112802574; aldehyde dehydrogenase family 7 member A1: 112738351, 112790524. Alternatively: Betaine aldehyde + NADP+ + H2O <=> Betaine + NADPH + 2 H+ (R02566, EC 1.2.1.8). Catalysed by betaine-aldehyde dehydrogenase: 112695999, 112722399, 112750675, 112802574; aldehyde dehydrogenase family 7 member A1: 112738351, 112790524.

[Assimilatory nitrate reduction, nitrate => ammonia (module M00531, complete in this genome)]
Step 1: Nitrate <=> Nitrite. Nitrite + NAD+ + H2O <=> Nitrate + NADH + H+ (R00794, EC 1.7.1.1, 1.7.1.2). Catalysed by nitrate reductase (NAD(P)H): 112706114, 112764569. Alternatively: Nitrite + NADP+ + H2O <=> Nitrate + NADPH + H+ (R00796, EC 1.7.1.2, 1.7.1.3). Catalysed by nitrate reductase (NAD(P)H): 112706114, 112764569.
Step 2: Nitrite <=> Ammonia. Ammonia + 2 H2O + 6 Oxidized ferredoxin <=> Nitrite + 6 Reduced ferredoxin + 6 H+ (R00790, EC 1.7.7.1). Catalysed by ferredoxin-nitrite reductase: 112715572, 112782974.

[Pectin degradation (module M00081, complete in this genome)]
Step 1: Pectin <=> Pectate. Pectin + n H2O <=> n Methanol + Pectate (R02362, EC 3.1.1.11). Catalysed by pectinesterase: 112695560, 112695561, 112695562, 112695672, 112695780, 112695783, 112696174, 112698059, 112703685, 112703860, 112703884, 112708454, 112710575, 112710601, 112710602, 112710603, 112710604, 112710605, 112710787, 112710789, 112712930, 112716375, 112716430, 112716915, 112720178, 112720179, 112723107, 112726665, 112728218, 112728219, 112728220, 112728223, 112728224, 112728227, 112728230, 112728231, 112728232, 112728233, 112728566, 112728572, 112728573, 112729417, 112730659, 112735147, 112737393, 112738026, 112738398, 112738402, 112738404, 112740739, 112741714, 112742333, 112742334, 112742335, 112742338, 112742341, 112743706, 112749910, 112750451, 112751283, 112752045, 112752260, 112752276, 112752292, 112752308, 112752417, 112752433, 112752449, 112756494, 112756501, 112756559, 112757998, 112758550, 112758589, 112758931, 112758998, 112759028, 112759160, 112765632, 112769011, 112775123, 112776971, 112779699, 112779718, 112779852, 112779855, 112779878, 112780089, 112780099, 112783586, 112784089, 112785200, 112789466, 112790174, 112790614, 112790626, 112790627, 112790769, 112791934, 112794698, 112794702, 112796403, 112797087, 112797212, 112801233, 112801234, 112802068, 112802750, 112803101.
Step 2: Pectate <=> Digalacturonate. Pectate + H2O <=> Digalacturonate + Pectate (R02360, EC 3.2.1.15). Catalysed by polygalacturonase: 112698092, 112703750, 112707505, 112717794, 112718025, 112737293, 112740360, 112740361, 112741426, 112747250, 112751398, 112756530, 112757839, 112769005, 112772340, 112777030, 112786565, 112789369, 112794273, 112796132, 112796655, 112798320, 112799766, 112801957, 112805937.
Step 3: Digalacturonate <=> D-Galacturonate. Digalacturonate + H2O <=> 2 D-Galacturonate (R07413, EC 3.2.1.67). Catalysed by galacturan 1,4-alpha-galacturonidase: 112701711, 112702578, 112703656, 112703666, 112703676, 112716240, 112723108, 112723109, 112723110, 112729041, 112741712, 112746947, 112758006, 112761645, 112762588, 112766511, 112786336, 112794232, 112799645.

[Phosphatidylethanolamine (PE) biosynthesis, ethanolamine => PE (module M00092, complete in this genome)]
Step 1: Ethanolamine <=> Ethanolamine phosphate. ATP + Ethanolamine <=> ADP + Ethanolamine phosphate (R01468, EC 2.7.1.82). Catalysed by ethanolamine kinase: 112707816, 112750618, 112782597, 112802626; choline/ethanolamine kinase: 112707646, 112712479, 112716942, 112751983, 112769086, 112775913, 112782859.
Step 2: Ethanolamine phosphate <=> CDP-ethanolamine. CTP + Ethanolamine phosphate <=> Diphosphate + CDP-ethanolamine (R02038, EC 2.7.7.14). Catalysed by ethanolamine-phosphate cytidylyltransferase: 112732372, 112743908, 112751352, 112790709, 112797280, 112802008.
Step 3: CDP-ethanolamine <=> Phosphatidylethanolamine. CDP-ethanolamine + 1,2-Diacyl-sn-glycerol <=> CMP + Phosphatidylethanolamine (R02057, EC 2.7.8.1). Catalysed by ethanolaminephosphotransferase: 112719727, 112750474, 112796034, 112802731.

[Arginine biosynthesis, ornithine => arginine (module M00844, complete in this genome)]
Step 1: Carbamoyl phosphate + L-Ornithine <=> L-Citrulline. Carbamoyl phosphate + L-Ornithine <=> Orthophosphate + L-Citrulline (R01398, EC 2.1.3.3). Catalysed by ornithine carbamoyltransferase: 112697990, 140179772.
Step 2: L-Citrulline + L-Aspartate <=> N-(L-Arginino)succinate. ATP + L-Citrulline + L-Aspartate <=> AMP + Diphosphate + N-(L-Arginino)succinate (R01954, EC 6.3.4.5). Catalysed by argininosuccinate synthase: 112743743, 112797112.
Step 3: N-(L-Arginino)succinate <=> L-Arginine + Fumarate. N-(L-Arginino)succinate <=> Fumarate + L-Arginine (R01086, EC 4.3.2.1). Catalysed by argininosuccinate lyase: 112706248, 112726727, 112764810.

[UDP-Xyl/L-Ara biosynthesis, UDP-Glc => UDP-Xyl => UDP-L-Ala (module M00997, complete in this genome)]
Step 1: UDP-glucose <=> UDP-glucuronate. UDP-glucose + H2O + 2 NAD+ <=> UDP-glucuronate + 2 NADH + 2 H+ (R00286, EC 1.1.1.22). Catalysed by UDPglucose 6-dehydrogenase: 112709782, 112716472, 112722570, 112734145, 112744548, 112750255, 112782724, 112791983, 112797843, 112801640.
Step 2: UDP-glucuronate <=> UDP-D-xylose. UDP-glucuronate <=> UDP-D-xylose + CO2 (R01384, EC 4.1.1.35). Catalysed by UDP-glucuronate decarboxylase: 112696446, 112706713, 112727283, 112728548, 112736615, 112736616, 112741735, 112742309, 112756233, 112758957, 112769258, 112787373, 112787409, 112794711; UDP-apiose/xylose synthase: 112706856, 112736368, 112736414, 112769376, 112784464, 112785031.
Step 3: UDP-D-xylose <=> UDP-L-arabinose. UDP-L-arabinose <=> UDP-D-xylose (R01473, EC 5.1.3.5). Catalysed by UDP-arabinose 4-epimerase: 112734318, 112741537, 112757107, 112792138, 112796243.

[UDP-L-Rha biosynthesis, UDP-Glc => UDP-L-Rha (module M01021, complete in this genome)]
Step 1: UDP-glucose <=> UDP-4-dehydro-6-deoxy-D-glucose. UDP-glucose <=> UDP-4-dehydro-6-deoxy-D-glucose + H2O (R00293, EC 4.2.1.76). Catalysed by UDP-glucose 4,6-dehydratase: 112702028, 112703524, 112754132, 112754160, 112765664, 112771229, 112790095.
Step 2: UDP-4-dehydro-6-deoxy-D-glucose <=> UDP-4-keto-rhamnose (R08704, EC 1.1.1.-, 5.1.3.-). Catalysed by 3,5-epimerase/4-reductase: 112722171, 112749548, 112800841, 112803997.
Step 3: UDP-4-keto-rhamnose <=> UDP-L-rhamnose. UDP-4-keto-rhamnose + NADPH + H+ <=> UDP-L-rhamnose + NADP+ (R08705, EC 1.1.1.-). Catalysed by 3,5-epimerase/4-reductase: 112722171, 112749548, 112800841, 112803997.

[UDP-GlcA biosynthesis, myo-inositol => GlcA => UDP-GlcA (module M00994, complete in this genome)]
Step 1: myo-Inositol <=> D-Glucuronate. myo-Inositol + Oxygen <=> D-Glucuronate + H2O (R01184, EC 1.13.99.1). Catalysed by inositol oxygenase: 112701562, 112704118, 112709988, 112711190, 112711194, 112732338, 112732601, 112738032, 112751307, 112751309, 112763142, 112765725, 112776910, 112778657, 112778658, 112778660, 112779482, 112790684, 112802046, 112802047.
Step 2: D-Glucuronate <=> D-Glucuronate 1-phosphate. ATP + D-Glucuronate <=> ADP + D-Glucuronate 1-phosphate (R01476, EC 2.7.1.43). Catalysed by glucuronokinase: 112723889, 112751435, 112801916.
Step 3: D-Glucuronate 1-phosphate <=> UDP-glucuronate. UTP + D-Glucuronate 1-phosphate <=> Diphosphate + UDP-glucuronate (R01381, EC 2.7.7.64). Catalysed by UDP-sugar pyrophosphorylase: 112706017, 112764737, 114927234.

[Assimilatory sulfate reduction, plants, sulfate => H2S (module M00987, complete in this genome)]
Step 1: Sulfate <=> Adenylyl sulfate. ATP + Sulfate <=> Diphosphate + Adenylyl sulfate (R00529, EC 2.7.7.4). Catalysed by 3'-phosphoadenosine 5'-phosphosulfate synthase: 112710882, 112711734, 112721032, 112744667, 112776774, 112797964.
Step 2: Adenylyl sulfate <=> Sulfite. AMP + Sulfite + Glutathione disulfide <=> Adenylyl sulfate + 2 Glutathione (R05717, EC 1.8.4.9). Catalysed by adenylyl-sulfate reductase (glutathione): 112705822, 112722891, 112741226, 112795922.
Step 3: Sulfite <=> Hydrogen sulfide. Hydrogen sulfide + 6 Oxidized ferredoxin + 3 H2O <=> Sulfite + 6 Reduced ferredoxin + 6 H+ (R00859, EC 1.8.7.1). Catalysed by sulfite reductase (ferredoxin): 112737580, 112789700.

[Cysteine biosynthesis, serine => cysteine (module M00021, complete in this genome)]
Step 1: L-Serine <=> O-Acetyl-L-serine. L-Serine + Acetyl-CoA <=> O-Acetyl-L-serine + CoA (R00586, EC 2.3.1.30). Catalysed by serine O-acetyltransferase: 112701835, 112712947, 112720145, 112726440, 112733586, 112735602, 112747142, 112747156, 112747663, 112756561, 112764430, 112777784, 112783424, 112790991, 112800272, 112803828, 112805374.
Step 2: O-Acetyl-L-serine + Hydrogen sulfide <=> L-Cysteine. O-Acetyl-L-serine + Hydrogen sulfide <=> L-Cysteine + Acetate (R00897, EC 2.5.1.47). Catalysed by cysteine synthase: 112701829, 112710946, 112710947, 112721253, 112727447, 112733601, 112749873, 112750179, 112764727, 112769583, 112775834, 112784599, 112791562, 112800942, 112801267; L-3-cyanoalanine synthase/ cysteine synthase: 112726280, 112730543, 112744150, 112797478.

[Polyamine biosynthesis, arginine => ornithine => putrescine (module M00134, complete in this genome)]
Step 1: L-Arginine <=> L-Ornithine. L-Arginine + H2O <=> L-Ornithine + Urea (R00551, EC 3.5.3.1). Catalysed by arginase: 112728239, 112728240, 112752597.
Step 2: L-Ornithine <=> Putrescine. L-Ornithine <=> Putrescine + CO2 (R00670, EC 4.1.1.17). Catalysed by ornithine decarboxylase: 112705677, 112732287, 112767099, 112790660.

[Glutathione biosynthesis, glutamate => glutathione (module M00118, complete in this genome)]
Step 1: L-Glutamate <=> gamma-L-Glutamyl-L-cysteine. ATP + L-Glutamate + L-Cysteine <=> ADP + Orthophosphate + gamma-L-Glutamyl-L-cysteine (R00894, EC 6.3.2.2). Catalysed by glutamate---cysteine ligase: 112696427, 112732760, 112754397, 112763542, 112790902.
Step 2: gamma-L-Glutamyl-L-cysteine <=> Glutathione. ATP + gamma-L-Glutamyl-L-cysteine + Glycine <=> ADP + Orthophosphate + Glutathione (R00497, EC 6.3.2.3). Catalysed by glutathione synthase: 112695494, 112758175.

[Sphingosine degradation (module M00100, complete in this genome)]
Step 1: Sphingosine <=> Sphingosine 1-phosphate. Sphingosine + ATP <=> Sphingosine 1-phosphate + ADP (R01926, EC 2.7.1.91). Catalysed by sphingosine kinase: 112714663, 112783948.
Step 2: Sphingosine 1-phosphate <=> Ethanolamine phosphate. Sphingosine 1-phosphate <=> Ethanolamine phosphate + Hexadecenal (R06516, EC 4.1.2.27). Catalysed by sphinganine-1-phosphate aldolase: 112744829, 112798119.

[Flavanone biosynthesis, p-coumaroyl-CoA => liquiritigenin (module M00940, complete in this genome)]
Step 1: p-Coumaroyl-CoA <=> Isoliquiritigenin. p-Coumaroyl-CoA + 3 Malonyl-CoA + NADPH + H+ <=> Isoliquiritigenin + 4 CoA + 3 CO2 + NADP+ + H2O (R06568, EC 2.3.1.170). Catalysed by chalcone synthase: 112720208, 112737218, 112740947, 112740948, 112741542, 112741543, 112741544, 112741550, 112741555, 112741556, 112741558, 112741559, 112741560, 112741561, 112741570, 112741573, 112741574, 112741575, 112741579, 112741580, 112741581, 112741585, 112741586, 112741587, 112741589, 112741590, 112741591, 112741592, 112741594, 112749796, 112749797, 112754970, 112755722, 112755723, 112789292, 112790504, 112794638, 112794644, 112795670, 112796250, 112796251, 112796253, 112796254, 112796255, 112796256, 112796257, 112796258, 112796259, 112796261, 112796262, 112796265, 112796266, 112796268, 112796272, 112796273, 112796274, 112796275, 112796277, 112796278, 112801347, 112801348, 140172903; chalcone reductase: 112697592, 112701703, 112701704, 112701708, 112764077, 112764078, 112764643, 112791158.
Step 2: Isoliquiritigenin <=> Liquiritigenin (R06556, EC 5.5.1.6). Catalysed by chalcone isomerase: 112712326, 112712327, 112712329, 112715796, 112775408, 112775409, 112777442, 112784300.

[Plastoquinone biosynthesis, homogentisate + solanesyl-PP => plastoquinol (module M00933, complete in this genome)]
Step 1: Homogentisate + all-trans-Nonaprenyl diphosphate <=> 2-Methyl-6-solanyl-1,4-benzoquinol. Homogentisate + all-trans-Nonaprenyl diphosphate <=> 2-Methyl-6-solanyl-1,4-benzoquinol + Diphosphate + CO2 (R08782, EC 2.5.1.117). Catalysed by homogentisate solanesyltransferase: 112740928, 112749774, 112749775, 112801368.
Step 2: 2-Methyl-6-solanyl-1,4-benzoquinol <=> Plastoquinol-9. S-Adenosyl-L-methionine + 2-Methyl-6-solanyl-1,4-benzoquinol <=> S-Adenosyl-L-homocysteine + Plastoquinol-9 (R10709, EC 2.1.1.295). Catalysed by MPBQ/MSBQ methyltransferase: 112726944, 112737364.

[UDP-L-Ara biosynthesis, L-Ala => UDP-L-Ala (module M00998, complete in this genome)]
Step 1: L-Arabinose <=> beta-L-Arabinose 1-phosphate. ATP + L-Arabinose <=> ADP + beta-L-Arabinose 1-phosphate (R01754, EC 2.7.1.46). Catalysed by L-arabinokinase: 112755458, 112755601.
Step 2: beta-L-Arabinose 1-phosphate <=> UDP-L-arabinose. UTP + beta-L-Arabinose 1-phosphate <=> Diphosphate + UDP-L-arabinose (R03077, EC 2.7.7.64). Catalysed by UDP-sugar pyrophosphorylase: 112706017, 112764737, 114927234.

[GDP-L-Fuc biosynthesis, GDP-Man => GDP-L-Fuc (module M01016, complete in this genome)]
Step 1: GDP-mannose <=> GDP-4-dehydro-6-deoxy-D-mannose. GDP-mannose <=> GDP-4-dehydro-6-deoxy-D-mannose + H2O (R00888, EC 4.2.1.47). Catalysed by GDPmannose 4,6-dehydratase: 112749515, 112800797.
Step 2: GDP-4-dehydro-6-deoxy-D-mannose <=> GDP-L-fucose. GDP-L-fucose + NADP+ <=> GDP-4-dehydro-6-deoxy-D-mannose + NADPH + H+ (R05692, EC 1.1.1.271). Catalysed by GDP-L-fucose synthase: 112743745, 112797115.

[GDP-L-Fuc biosynthesis, L-Fuc => GDP-L-Fuc (module M01001, complete in this genome)]
Step 1: L-Fucose <=> L-Fucose 1-phosphate. ATP + L-Fucose <=> ADP + L-Fucose 1-phosphate (R03161, EC 2.7.1.52). Catalysed by fucokinase / fucose-1-phosphate guanylyltransferase: 112695289, 112758493.
Step 2: L-Fucose 1-phosphate <=> GDP-L-fucose. GTP + L-Fucose 1-phosphate <=> Diphosphate + GDP-L-fucose (R01951, EC 2.7.7.30). Catalysed by fucokinase / fucose-1-phosphate guanylyltransferase: 112695289, 112758493.

[Cholesterol biosynthesis, FPP => cholesterol (module M00101, partly present)]
Step 1: trans,trans-Farnesyl diphosphate <=> Presqualene diphosphate. 2 trans,trans-Farnesyl diphosphate <=> Diphosphate + Presqualene diphosphate (R00702, EC 2.5.1.21). Catalysed by farnesyl-diphosphate farnesyltransferase: 112703107, 112736932, 112765062, 112789149.
Step 2: Presqualene diphosphate <=> Squalene. Presqualene diphosphate + NADPH + H+ <=> Diphosphate + Squalene + NADP+ (R02872, EC 2.5.1.21). Catalysed by farnesyl-diphosphate farnesyltransferase: 112703107, 112736932, 112765062, 112789149.
Step 3: Squalene <=> (S)-2,3-Epoxysqualene. Squalene + Oxygen + [Reduced NADPH---hemoprotein reductase] <=> (S)-2,3-Epoxysqualene + [Oxidized NADPH---hemoprotein reductase] + H2O (R02874, EC 1.14.14.17). Catalysed by squalene monooxygenase: 112697714, 112714750, 112728665, 112740944, 112756004, 112785023, 112791341, 112795667.
Step 4: (S)-2,3-Epoxysqualene <=> Lanosterol. Reaction R03199. No gene is listed for this step.
Step 5: Lanosterol <=> 4,4-Dimethyl-5alpha-cholesta-8,14,24-trien-3beta-ol. Lanosterol + 3 [Reduced NADPH---hemoprotein reductase] + 3 Oxygen <=> 4,4-Dimethyl-5alpha-cholesta-8,14,24-trien-3beta-ol + Formate + 3 [Oxidized NADPH---hemoprotein reductase] + 4 H2O (R05640, EC 1.14.14.154). Catalysed by sterol 14alpha-demethylase: 112726731, 112735507.
Step 6: 4,4-Dimethyl-5alpha-cholesta-8,14,24-trien-3beta-ol <=> 14-Demethyllanosterol. 14-Demethyllanosterol + NADP+ <=> 4,4-Dimethyl-5alpha-cholesta-8,14,24-trien-3beta-ol + NADPH + H+ (R05639, EC 1.3.1.70). Catalysed by Delta14-sterol reductase: 112728879, 112743799, 112758972, 112775977, 112797142.
Step 7: 14-Demethyllanosterol <=> 4alpha-Methylzymosterol-4-carboxylate. Reaction R07509. No gene is listed for this step.
Step 8: 4alpha-Methylzymosterol-4-carboxylate <=> 3-Keto-4-methylzymosterol. Reaction R07494. No gene is listed for this step.
Step 9: 3-Keto-4-methylzymosterol <=> 4alpha-Methylzymosterol. Reaction R07495. No gene is listed for this step.
Step 10: 4alpha-Methylzymosterol <=> 4alpha-Carboxy-5alpha-cholesta-8,24-dien-3beta-ol. Reaction R12403. No gene is listed for this step.
Step 11: 4alpha-Carboxy-5alpha-cholesta-8,24-dien-3beta-ol <=> Zymosterone. Reaction R12404. No gene is listed for this step.
Step 12: Zymosterone <=> Zymosterol. Reaction R12405. No gene is listed for this step.
Step 13: Zymosterol <=> 5alpha-Cholest-8-en-3beta-ol. Zymosterol + NADPH + H+ <=> 5alpha-Cholest-8-en-3beta-ol + NADP+ (R07498, EC 1.3.1.72). Catalysed by Delta24-sterol reductase: 112737069, 112789026.
Step 14: 5alpha-Cholest-8-en-3beta-ol <=> Lathosterol. Lathosterol <=> 5alpha-Cholest-8-en-3beta-ol (R03353, EC 5.3.3.5). Catalysed by cholestenol Delta-isomerase: 112716530, 112782579.
Step 15: Lathosterol <=> 7-Dehydrocholesterol. Lathosterol + 2 Ferrocytochrome b5 + Oxygen + 2 H+ <=> 7-Dehydrocholesterol + 2 Ferricytochrome b5 + 2 H2O (R07215, EC 1.14.19.20). Catalysed by Delta7-sterol 5-desaturase: 112716721, 112740726, 112782995, 112794515.
Step 16: 7-Dehydrocholesterol <=> Cholesterol. Cholesterol + NAD+ <=> 7-Dehydrocholesterol + NADH + H+ (R01451, EC 1.3.1.21). Catalysed by 7-dehydrocholesterol reductase: 112740793, 112795520. Alternatively: Cholesterol + NADP+ <=> 7-Dehydrocholesterol + NADPH + H+ (R01456, EC 1.3.1.21). Catalysed by 7-dehydrocholesterol reductase: 112740793, 112795520.

[Pimeloyl-ACP biosynthesis, BioC-BioH pathway, malonyl-ACP => pimeloyl-ACP (module M00572, partly present)]
Step 1: Malonyl-[acyl-carrier protein] <=> Malonyl-[acp] methyl ester. Reaction R09543. No gene is listed for this step.
Step 2: Malonyl-[acp] methyl ester <=> 3-Ketoglutaryl-[acp] methyl ester. Malonyl-[acp] methyl ester + Malonyl-[acyl-carrier protein] <=> 3-Ketoglutaryl-[acp] methyl ester + CO2 + Acyl-carrier protein (R10115, EC 2.3.1.179). Catalysed by 3-oxoacyl-[acyl-carrier-protein] synthase II: 112696350, 112727172, 112734606, 112738376, 112740759, 112741314, 112790559, 112792393.
Step 3: 3-Ketoglutaryl-[acp] methyl ester <=> 3-Hydroxyglutaryl-[acp] methyl ester. 3-Ketoglutaryl-[acp] methyl ester + NADPH + H+ <=> 3-Hydroxyglutaryl-[acp] methyl ester + NADP+ (R10116, EC 1.1.1.100). Catalysed by 3-oxoacyl-[acyl-carrier protein] reductase: 112697006, 112697007, 112697009, 112715052, 112715059, 112716869, 112734824, 112754888, 112754889, 112754890, 112782751, 112786768, 112792569.
Step 4: 3-Hydroxyglutaryl-[acp] methyl ester <=> Enoylglutaryl-[acp] methyl ester. 3-Hydroxyglutaryl-[acp] methyl ester <=> Enoylglutaryl-[acp] methyl ester + H2O (R10117, EC 4.2.1.59). Catalysed by 3-hydroxyacyl-[acyl-carrier-protein] dehydratase: 112714874, 112734454, 112782356, 112792261.
Step 5: Enoylglutaryl-[acp] methyl ester <=> Glutaryl-[acp] methyl ester. Enoylglutaryl-[acp] methyl ester + NADPH + H+ <=> Glutaryl-[acp] methyl ester + NADP+ (R10118, EC 1.3.1.10). Catalysed by enoyl-[acyl-carrier protein] reductase I: 112703179, 112765048.
Step 6: Glutaryl-[acp] methyl ester <=> 3-Ketopimeloyl-[acp] methyl ester. Glutaryl-[acp] methyl ester + Malonyl-[acyl-carrier protein] <=> 3-Ketopimeloyl-[acp] methyl ester + CO2 + Acyl-carrier protein (R10119, EC 2.3.1.179). Catalysed by 3-oxoacyl-[acyl-carrier-protein] synthase II: 112696350, 112727172, 112734606, 112738376, 112740759, 112741314, 112790559, 112792393.
Step 7: 3-Ketopimeloyl-[acp] methyl ester <=> 3-Hydroxypimeloyl-[acp] methyl ester. 3-Ketopimeloyl-[acp] methyl ester + NADPH + H+ <=> 3-Hydroxypimeloyl-[acp] methyl ester + NADP+ (R10120, EC 1.1.1.100). Catalysed by 3-oxoacyl-[acyl-carrier protein] reductase: 112697006, 112697007, 112697009, 112715052, 112715059, 112716869, 112734824, 112754888, 112754889, 112754890, 112782751, 112786768, 112792569.
Step 8: 3-Hydroxypimeloyl-[acp] methyl ester <=> Enoylpimeloyl-[acp] methyl ester. 3-Hydroxypimeloyl-[acp] methyl ester <=> Enoylpimeloyl-[acp] methyl ester + H2O (R10121, EC 4.2.1.59). Catalysed by 3-hydroxyacyl-[acyl-carrier-protein] dehydratase: 112714874, 112734454, 112782356, 112792261.
Step 9: Enoylpimeloyl-[acp] methyl ester <=> Pimeloyl-[acyl-carrier protein] methyl ester. Enoylpimeloyl-[acp] methyl ester + NADPH + H+ <=> Pimeloyl-[acyl-carrier protein] methyl ester + NADP+ (R10122, EC 1.3.1.10). Catalysed by enoyl-[acyl-carrier protein] reductase I: 112703179, 112765048.
Step 10: Pimeloyl-[acyl-carrier protein] methyl ester <=> Pimeloyl-[acyl-carrier protein]. Reaction R09725. No gene is listed for this step.

[Heme biosynthesis, bacteria, glutamyl-tRNA => coproporphyrin III => heme (module M00926, partly present)]
Step 1: L-Glutamyl-tRNA(Glu) <=> (S)-4-Amino-5-oxopentanoate. Reaction R04109 (112703322, 112706286, 112728676, 112764488, 112764759, 112791329), as in step 2 of module M00121.
Step 2: (S)-4-Amino-5-oxopentanoate <=> 5-Aminolevulinate. Reaction R02272 (112696405, 112736837, 112755320, 112788925), as in step 3 of module M00121.
Step 3: 5-Aminolevulinate <=> Porphobilinogen. Reaction R00036 (112706046, 112762476), as in step 4 of module M00121.
Step 4: Porphobilinogen <=> Hydroxymethylbilane. Reaction R00084 (112737187, 112749747, 112789259, 112801395), as in step 5 of module M00121.
Step 5: Hydroxymethylbilane <=> Uroporphyrinogen III. Reaction R03165 (112705821, 112763736, 112765328), as in step 6 of module M00121.
Step 6: Uroporphyrinogen III <=> Coproporphyrinogen III. Reaction R03197 (112702300, 112703608, 112710181, 112750265, 112762528, 112763721, 112771731), as in step 7 of module M00121.
Step 7: Coproporphyrinogen III <=> Coproporphyrin III. Coproporphyrinogen III + 3 Oxygen <=> Coproporphyrin III + 3 Hydrogen peroxide (R04178, EC 1.3.3.15). Catalysed by protoporphyrinogen/coproporphyrinogen III oxidase: 112697223, 112710628, 112755123, 112776276.
Step 8: Coproporphyrin III <=> Fe-coproporphyrin III. Fe-coproporphyrin III + 2 H+ <=> Coproporphyrin III + Fe2+ (R11329, EC 4.99.1.9). Catalysed by protoporphyrin/coproporphyrin ferrochelatase: 112706376, 112732989, 112764168, 112791042.
Step 9: Fe-coproporphyrin III <=> Heme. Reaction R11522. No gene is listed for this step.

[Adenine ribonucleotide degradation, AMP => Urate (module M00958, partly present)]
Step 1: AMP <=> IMP. AMP + H2O <=> IMP + Ammonia (R00181, EC 3.5.4.6). Catalysed by AMP deaminase: 112728020, 112734001, 112743673, 112750465, 112791870, 112797058.
Step 2: IMP <=> Inosine. IMP + H2O <=> Inosine + Orthophosphate (R01126, EC 3.1.3.5). Catalysed by 5'/3'-nucleotidase: 112706537, 112749875, 112769021, 112801265.
Step 3: From the substrate of step 1: AMP <=> Adenosine. AMP + H2O <=> Adenosine + Orthophosphate (R00183, EC 3.1.3.5). Catalysed by 5'/3'-nucleotidase: 112706537, 112749875, 112769021, 112801265.
Step 4: Adenosine <=> Inosine. Adenosine + H2O <=> Inosine + Ammonia (R01560, EC 3.5.4.4). Catalysed by adenosine deaminase: 112702652, 112723264.
Step 5: Inosine <=> Hypoxanthine. Reaction R01863. No gene is listed for this step.
Step 6: Hypoxanthine <=> Xanthine. Hypoxanthine + NAD+ + H2O <=> Xanthine + NADH + H+ (R01768, EC 1.17.1.4). Catalysed by xanthine dehydrogenase/oxidase: 112706649, 112771662. Alternatively: Hypoxanthine + Oxygen + H2O <=> Xanthine + Hydrogen peroxide (R01769, EC 1.17.3.2). Catalysed by xanthine dehydrogenase/oxidase: 112706649, 112771662.
Step 7: Xanthine <=> Urate. Xanthine + NAD+ + H2O <=> Urate + NADH + H+ (R02103, EC 1.17.1.4). Catalysed by xanthine dehydrogenase/oxidase: 112706649, 112771662. Alternatively: Xanthine + H2O + Oxygen <=> Urate + Hydrogen peroxide (R02107, EC 1.17.3.2). Catalysed by xanthine dehydrogenase/oxidase: 112706649, 112771662.

[KDO2-lipid A biosynthesis, Raetz pathway, LpxL-LpxM type (module M00060, partly present)]
Step 1: UDP-N-acetyl-alpha-D-glucosamine <=> UDP-3-O-(3-hydroxytetradecanoyl)-N-acetylglucosamine. (3R)-3-Hydroxytetradecanoyl-[acyl-carrier protein] + UDP-N-acetyl-alpha-D-glucosamine <=> Acyl-carrier protein + UDP-3-O-(3-hydroxytetradecanoyl)-N-acetylglucosamine (R04567, EC 2.3.1.129). Catalysed by UDP-N-acetylglucosamine acyltransferase: 112751336, 112802021.
Step 2: UDP-3-O-(3-hydroxytetradecanoyl)-N-acetylglucosamine <=> UDP-3-O-(3-hydroxytetradecanoyl)-D-glucosamine. UDP-3-O-(3-hydroxytetradecanoyl)-N-acetylglucosamine + H2O <=> UDP-3-O-(3-hydroxytetradecanoyl)-D-glucosamine + Acetate (R04587, EC 3.5.1.108). Catalysed by UDP-3-O-[3-hydroxymyristoyl] N-acetylglucosamine deacetylase: 112755485, 112755627.
Step 3: UDP-3-O-(3-hydroxytetradecanoyl)-D-glucosamine <=> UDP-2,3-bis(3-hydroxytetradecanoyl)glucosamine. UDP-3-O-(3-hydroxytetradecanoyl)-D-glucosamine + (3R)-3-Hydroxytetradecanoyl-[acyl-carrier protein] <=> UDP-2,3-bis(3-hydroxytetradecanoyl)glucosamine + Acyl-carrier protein (R04550, EC 2.3.1.191). Catalysed by UDP-3-O-[3-hydroxymyristoyl] glucosamine N-acyltransferase: 112709172, 112722632.
Step 4: UDP-2,3-bis(3-hydroxytetradecanoyl)glucosamine <=> Lipid X. Reaction R04549. No gene is listed for this step.
Step 5: UDP-2,3-bis(3-hydroxytetradecanoyl)glucosamine + Lipid X <=> Lipid A disaccharide. UDP-2,3-bis(3-hydroxytetradecanoyl)glucosamine + Lipid X <=> UDP + Lipid A disaccharide (R04606, EC 2.4.1.182). Catalysed by lipid-A-disaccharide synthase: 112710371, 112776337.
Step 6: Lipid A disaccharide <=> 2,3,2'3'-Tetrakis(3-hydroxytetradecanoyl)-D-glucosaminyl-1,6-beta-D-glucosamine 1,4'-bisphosphate. ATP + Lipid A disaccharide <=> ADP + 2,3,2'3'-Tetrakis(3-hydroxytetradecanoyl)-D-glucosaminyl-1,6-beta-D-glucosamine 1,4'-bisphosphate (R04657, EC 2.7.1.130). Catalysed by tetraacyldisaccharide 4'-kinase: 112720265, 112790024.
Step 7: 2,3,2'3'-Tetrakis(3-hydroxytetradecanoyl)-D-glucosaminyl-1,6-beta-D-glucosamine 1,4'-bisphosphate <=> 3-Deoxy-D-manno-octulosonyl-lipid IV(A). 2,3,2'3'-Tetrakis(3-hydroxytetradecanoyl)-D-glucosaminyl-1,6-beta-D-glucosamine 1,4'-bisphosphate + CMP-3-deoxy-D-manno-octulosonate <=> 3-Deoxy-D-manno-octulosonyl-lipid IV(A) + CMP (R04658, EC 2.4.99.12). Catalysed by 3-deoxy-D-manno-octulosonic-acid transferase: 112728882, 112759012.
Step 8: 3-Deoxy-D-manno-octulosonyl-lipid IV(A) <=> KDO2-lipid IVA. 3-Deoxy-D-manno-octulosonyl-lipid IV(A) + CMP-3-deoxy-D-manno-octulosonate <=> KDO2-lipid IVA + CMP (R05074, EC 2.4.99.13). Catalysed by 3-deoxy-D-manno-octulosonic-acid transferase: 112728882, 112759012.
Step 9: KDO2-lipid IVA <=> Lauroyl-KDO2-lipid IV(A). Reaction R05146. No gene is listed for this step.
Step 10: Lauroyl-KDO2-lipid IV(A) <=> KDO2-lipid A. Reaction R05075. No gene is listed for this step.

[GPI-anchor biosynthesis, core oligosaccharide (module M00065, partly present)]
Step 1: 1-Phosphatidyl-D-myo-inositol <=> (GlcNAc)1 (Ino-P)1. UDP-N-acetyl-D-glucosamine + 1-Phosphatidyl-D-myo-inositol <=> UDP + G00143 (R05916, EC 2.4.1.198). Catalysed by phosphatidylinositol N-acetylglucosaminyltransferase subunit A: 112703049, 112712659, 112717762, 112733460, 112765621, 112772688, 112791443; phosphatidylinositol N-acetylglucosaminyltransferase subunit H: 112747644, 112800252; phosphatidylinositol N-acetylglucosaminyltransferase subunit Q: 112755857.
Step 2: (GlcNAc)1 (Ino-P)1 <=> (GlcN)1 (Ino-P)1. G00143 + H2O <=> G00144 + Acetate (R05917, EC 3.5.1.89). Catalysed by N-acetylglucosaminylphosphatidylinositol deacetylase: 112734570, 112792359.
Step 3: (GlcN)1 (Ino-P)1 <=> (GlcN)1 (Ino(acyl)-P)1. Reaction R05918. No gene is listed for this step.
Step 4: (GlcN)1 (Ino(acyl)-P)1 <=> (GlcN)1 (Ino(acyl)-P)1 (Man)1. Dolichyl phosphate D-mannose + G00145 <=> Dolichyl phosphate + G00146 (R05919, EC 2.4.1.-). Catalysed by GPI mannosyltransferase 1 subunit M: 112716953; GPI mannosyltransferase 1 subunit X: 112783147.
Step 5: (GlcN)1 (Ino(acyl)-P)1 (Man)1 <=> (GlcN)1 (Ino(acyl)-P)1 (Man)2. G00146 + Dolichyl phosphate D-mannose <=> G13128 + Dolichyl phosphate (R12350, EC 2.4.1.-). Catalysed by GPI mannosyltransferase 2: 112741968.
Step 6: (GlcN)1 (Ino(acyl)-P)1 (Man)2 <=> (GlcN)1 (Ino(acyl)-P)1 (Man)2 (EtN)1 (P)1. Reaction R12351. No gene is listed for this step.
Step 7: (GlcN)1 (Ino(acyl)-P)1 (Man)2 (EtN)1 (P)1 <=> (GlcN)1 (Ino(acyl)-P)1 (Man)3 (EtN)1 (P)1. Dolichyl phosphate D-mannose + G00148 <=> Dolichyl phosphate + G00149 (R05922, EC 2.4.1.-). Catalysed by GPI mannosyltransferase 3: 112699067, 112723499.
Step 8: (GlcN)1 (Ino(acyl)-P)1 (Man)3 (EtN)1 (P)1 <=> (GlcN)1 (Ino(acyl)-P)1 (Man)3 (EtN)2 (P)2. Phosphatidylethanolamine + G00149 <=> 1,2-Diacyl-sn-glycerol + G13044 (R08107, EC 2.7.-.-). Catalysed by GPI ethanolamine phosphate transferase 2/3 subunit F: 112700979; GPI ethanolamine phosphate transferase 3 subunit O: 112722722.
